One subsystem of EMBL GEMs Propionibacterium acnes KPA171202, a genome-scale metabolic model of Propionibacterium acnes KPA171202: 16 reactions and 16 genes.
The model file names no subsystems; reactions are grouped by the subsystem or pathway that their identifiers have in BiGG, VMH, KEGG or MetaCyc, so a group may be only a fragment of its pathway.

1. Allantoate amidinohydrolase  reversible, EC 3.5.3.4
   Allantoate + H2O <=> (-)-Ureidoglycolate + Urea  (cytosol)
   Genes: WP_002516352.1

2. Phosphoribosylpyrophosphate synthetase, EC 2.7.6.1
   ATP + Alpha-D-Ribose 5-phosphate <=> AMP + H+ + 5-Phospho-alpha-D-ribose 1-diphosphate  (cytosol)
   Genes: WP_002513271.1

3. ATP phosphoribosyltransferase, EC 2.4.2.17
   ATP + 5-Phospho-alpha-D-ribose 1-diphosphate => Diphosphate + 1-(5-Phosphoribosyl)-ATP  (cytosol)
   Genes: WP_002514226.1

4. Phosphoribosyl-ATP pyrophosphatase, EC 3.6.1.31
   H2O + 1-(5-Phosphoribosyl)-ATP => H+ + Diphosphate + 1-(5-Phosphoribosyl)-AMP  (cytosol)
   Genes: WP_002514227.1

5. Phosphoribosyl-AMP cyclohydrolase, EC 3.5.4.19
   H2O + 1-(5-Phosphoribosyl)-AMP => 1-(5-Phosphoribosyl)-5-[(5-phosphoribosylamino)methylideneamino]imidazole-4-carboxamide  (cytosol)
   Genes: WP_002520514.1

6. 1-(5-phosphoribosyl)-5-[(5-phosphoribosylamino)methylideneamino)imidazole-4-carboxamide isomerase, EC 5.3.1.16
   1-(5-Phosphoribosyl)-5-[(5-phosphoribosylamino)methylideneamino]imidazole-4-carboxamide <=> 5-[(5-phospho-1-deoxyribulos-1-ylamino)methylideneamino]-1-(5-phosphoribosyl)imidazole-4-carboxamide  (cytosol)
   Genes: WP_002513557.1

7. Imidazole-glycerol-3-phosphate synthase, EC 4.1.3.-
   L-Glutamine + 5-[(5-phospho-1-deoxyribulos-1-ylamino)methylideneamino]-1-(5-phosphoribosyl)imidazole-4-carboxamide => 5-Amino-1-(5-Phospho-D-ribosyl)imidazole-4-carboxamide + D-erythro-1-(Imidazol-4-yl)glycerol 3-phosphate + L-Glutamate + H+  (cytosol)
   Genes: WP_002516482.1

8. Imidazoleglycerol-phosphate dehydratase, EC 4.2.1.19
   D-erythro-1-(Imidazol-4-yl)glycerol 3-phosphate => H2O + 3-(Imidazol-4-yl)-2-oxopropyl phosphate  (cytosol)
   Genes: WP_002513559.1

9. Histidinol-phosphate transaminase, EC 2.6.1.9
   L-Glutamate + 3-(Imidazol-4-yl)-2-oxopropyl phosphate => 2-Oxoglutarate + L-Histidinol phosphate  (cytosol)
   Genes: WP_002515713.1 or WP_002521607.1

10. Histidinol-phosphatase, EC 3.1.3.15
   H2O + L-Histidinol phosphate => L-Histidinol + Phosphate  (cytosol)
   Genes: WP_002518899.1

11. Histidinol dehydrogenase, EC 1.1.1.23
   H2O + L-Histidinol + 2 NAD+ => 3 H+ + L-Histidine + 2 NADH  (cytosol)
   Genes: WP_002513561.1

12. Histidase r, EC 4.3.1.3
   L-Histidine => Ammonium + Urocanate  (cytosol)
   Genes: WP_002518175.1

13. Urocanase, EC 4.2.1.49
   H2O + Urocanate => 4-Imidazolone-5-propanoate  (cytosol)
   Genes: WP_075260276.1

14. Imidazolonepropionase, EC 3.5.2.7
   H2O + 4-Imidazolone-5-propanoate => H+ + N-Formimidoyl-L-glutamate  (cytosol)
   Genes: WP_002516336.1

15. FORGLUIH, EC 3.5.3.13
   2 H+ + H2O + N-Formimidoyl-L-glutamate => Ammonia + N-Formyl-L-glutamate  (cytosol)
   Genes: WP_002516248.1

16. N-Formyl-L-glutamate amidohydrolase, EC 3.5.1.68
   H2O + N-Formyl-L-glutamate => Formate + L-Glutamate + 2 H+  (cytosol)

Subsystem: Histidine metabolism